# Microbial metabolism in diverse environments - Streptomyces argyrophylli (part 2 of 2)
KEGG pathway sarg01120
Organism: Streptomyces argyrophylli (Prokaryotes > Bacteria > Actinomycetota > Streptomyces)
The steps and any description are KEGG's general ones. This genome's genes are matched to them by orthology.

Further reactions:
* 2-Oxoglutarate <=> Succinyl-CoA. 2-Oxoglutarate + CoA + NAD+ <=> Succinyl-CoA + CO2 + NADH + H+ (R08549, EC 1.2.1.105). Catalysed by dihydrolipoyl dehydrogenase: lpdA; multifunctional 2-oxoglutarate metabolism enzyme: HKX69_11265.
* L-Glutamate <=> 4-Aminobutanoate. L-Glutamate <=> 4-Aminobutanoate + CO2 (R00261, EC 4.1.1.15). Catalysed by glutamate decarboxylase: HKX69_15420.
* 4-Aminobutanoate <=> Succinate semialdehyde. 4-Aminobutanoate + 2-Oxoglutarate <=> Succinate semialdehyde + L-Glutamate (R01648, EC 2.6.1.19). Catalysed by 4-aminobutyrate aminotransferase: HKX69_06095; 4-aminobutyrate aminotransferase / (S)-3-amino-2-methylpropionate transaminase / 5-aminovalerate transaminase: gabT.
* L-Glutamate <=> L-Glutamyl-tRNA(Glu). tRNA(Glu) + L-Glutamate + ATP <=> L-Glutamyl-tRNA(Glu) + Diphosphate + AMP (R05578, EC 6.1.1.17). Catalysed by glutamyl-tRNA synthetase: HKX69_09900.
* L-Glutamyl-tRNA(Glu) <=> (S)-4-Amino-5-oxopentanoate. L-Glutamyl-tRNA(Glu) + NADPH + H+ <=> (S)-4-Amino-5-oxopentanoate + tRNA(Glu) + NADP+ (R04109, EC 1.2.1.70). Catalysed by glutamyl-tRNA reductase: HKX69_14980.
* (S)-4-Amino-5-oxopentanoate <=> 5-Aminolevulinate. 5-Aminolevulinate <=> (S)-4-Amino-5-oxopentanoate (R02272, EC 5.4.3.8). Catalysed by glutamate-1-semialdehyde 2,1-aminomutase: HKX69_08105, hemL (HKX69_14735), HKX69_32610.
* 5-Aminolevulinate <=> Porphobilinogen. 2 5-Aminolevulinate <=> Porphobilinogen + 2 H2O (R00036, EC 4.2.1.24). Catalysed by porphobilinogen synthase: hemB (HKX69_14960).
* Porphobilinogen <=> Hydroxymethylbilane. 4 Porphobilinogen + H2O <=> Hydroxymethylbilane + 4 Ammonia (R00084, EC 2.5.1.61). Catalysed by hydroxymethylbilane synthase: hemC (HKX69_14975), hemC (HKX69_32430).
* Hydroxymethylbilane <=> Uroporphyrinogen III. Hydroxymethylbilane <=> Uroporphyrinogen III + H2O (R03165, EC 4.2.1.75). Catalysed by uroporphyrinogen-III synthase: HKX69_21085; uroporphyrinogen III methyltransferase / synthase: HKX69_14970.
* Uroporphyrinogen III <=> Precorrin 2. 2 S-Adenosyl-L-methionine + Uroporphyrinogen III <=> 2 S-Adenosyl-L-homocysteine + Precorrin 2 (R03194, EC 2.1.1.107). Catalysed by uroporphyrin-III C-methyltransferase / precorrin-2 dehydrogenase / sirohydrochlorin ferrochelatase: cobA (HKX69_28475); uroporphyrinogen III methyltransferase / synthase: HKX69_14970.
* Precorrin 2 <=> Sirohydrochlorin. Precorrin 2 + NAD+ <=> Sirohydrochlorin + NADH + H+ (R03947, EC 1.3.1.76). Catalysed by uroporphyrin-III C-methyltransferase / precorrin-2 dehydrogenase / sirohydrochlorin ferrochelatase: cobA.
* 3-Phospho-D-glycerate <=> 3-Phosphonooxypyruvate. 3-Phospho-D-glycerate + NAD+ <=> 3-Phosphonooxypyruvate + NADH + H+ (R01513, EC 1.1.1.95). Catalysed by D-3-phosphoglycerate dehydrogenase / 2-oxoglutarate reductase: HKX69_10105.
* D-Fructose 6-phosphate <=> D-Erythrose 4-phosphate. D-Fructose 6-phosphate + Orthophosphate <=> Acetyl phosphate + D-Erythrose 4-phosphate + H2O (R00761, EC 4.1.2.22). Catalysed by xylulose-5-phosphate/fructose-6-phosphate phosphoketolase: HKX69_33995.
* D-Fructose 6-phosphate <=> D-Fructose 1,6-bisphosphate. Diphosphate + D-Fructose 6-phosphate <=> Orthophosphate + D-Fructose 1,6-bisphosphate (R00764, EC 2.7.1.90). Catalysed by ATP-dependent phosphofructokinase / diphosphate-dependent phosphofructokinase: HKX69_10655, HKX69_25335, HKX69_30255.
* D-Ribose 5-phosphate <=> 5-Phospho-alpha-D-ribose 1-diphosphate. ATP + D-Ribose 5-phosphate <=> AMP + 5-Phospho-alpha-D-ribose 1-diphosphate (R01049, EC 2.7.6.1). Catalysed by ribose-phosphate pyrophosphokinase: HKX69_20145.
* L-Serine <=> 5,10-Methylenetetrahydromethanopterin. L-Serine + 5,6,7,8-Tetrahydromethanopterin <=> 5,10-Methylenetetrahydromethanopterin + Glycine + H2O (R09099, EC 2.1.2.1). Catalysed by glycine hydroxymethyltransferase: HKX69_10360, HKX69_10940, HKX69_13235.
* 2-Phospho-D-glycerate <=> 3-Phospho-D-glycerate (R01518, EC 5.4.2.11). Catalysed by 2,3-bisphosphoglycerate-dependent phosphoglycerate mutase: HKX69_18840.
* alpha-D-Glucose 6-phosphate <=> beta-D-Fructose 6-phosphate (R02740, EC 5.3.1.9). Catalysed by glucose-6-phosphate isomerase: pgi.
* Homogentisate <=> 4-Maleylacetoacetate. Homogentisate + Oxygen <=> 4-Maleylacetoacetate (R02519, EC 1.13.11.5). Catalysed by homogentisate 1,2-dioxygenase: hmgA (HKX69_27555), HKX69_35030.
* Maleylpyruvate <=> 3-Fumarylpyruvate (R03868, EC 5.2.1.4). Catalysed by maleylpyruvate isomerase: HKX69_26250.
* 4-Hydroxybenzoate <=> Phenol. 4-Hydroxybenzoate <=> Phenol + CO2 (R01238, EC 4.1.1.61). Catalysed by flavin prenyltransferase: HKX69_14675.
* 3,4-Dihydroxybenzoate <=> 3-Carboxy-cis,cis-muconate. 3,4-Dihydroxybenzoate + Oxygen <=> 3-Carboxy-cis,cis-muconate (R01631, EC 1.13.11.3). Catalysed by protocatechuate 3,4-dioxygenase, alpha subunit: pcaG (HKX69_04750); protocatechuate 3,4-dioxygenase, beta subunit: pcaH (HKX69_04745).
* Formate <=> CO2. Formate + NAD+ <=> H+ + CO2 + NADH (R00519, EC 1.17.1.9). Catalysed by formate dehydrogenase major subunit: HKX69_32750; formate dehydrogenase iron-sulfur subunit: HKX69_32785; formate dehydrogenase subunit gamma: HKX69_27745.
* 4-Hydroxybenzoate <=> 3,4-Dihydroxybenzoate. 4-Hydroxybenzoate + Oxygen + NADPH + H+ <=> 3,4-Dihydroxybenzoate + NADP+ + H2O (R01298, EC 1.14.13.2). Catalysed by p-hydroxybenzoate 3-monooxygenase: HKX69_20420, HKX69_29705.
* Formaldehyde <=> Formate. Formaldehyde + NAD+ + H2O <=> Formate + NADH + H+ (R00604, EC 1.2.1.46). Catalysed by glutathione-independent formaldehyde dehydrogenase: HKX69_03970, HKX69_29615.
* S-(Hydroxymethyl)glutathione <=> S-Formylglutathione. S-(Hydroxymethyl)glutathione + NAD+ <=> S-Formylglutathione + NADH + H+ (R06983, EC 1.1.1.284). Catalysed by S-(hydroxymethyl)glutathione dehydrogenase / alcohol dehydrogenase: HKX69_27600.
* 3-Hydroxybenzaldehyde <=> 3-Hydroxybenzoate. 3-Hydroxybenzaldehyde + NAD+ + H2O <=> 3-Hydroxybenzoate + NADH + H+ (R07667, EC 1.2.1.28). Catalysed by benzaldehyde dehydrogenase (NAD): HKX69_31270.
* 4-Hydroxybenzaldehyde <=> 4-Hydroxybenzoate. 4-Hydroxybenzaldehyde + NAD+ + H2O <=> 4-Hydroxybenzoate + NADH + H+ (R01293, EC 1.2.1.28). Catalysed by benzaldehyde dehydrogenase (NAD): HKX69_31270.
* D-Gluconic acid <=> 6-Phospho-D-gluconate. ATP + D-Gluconic acid <=> ADP + 6-Phospho-D-gluconate (R01737, EC 2.7.1.12). Catalysed by gluconokinase: HKX69_27765.
* L-Aspartate 4-semialdehyde <=> (2S,4S)-4-Hydroxy-2,3,4,5-tetrahydrodipicolinate. L-Aspartate 4-semialdehyde + Pyruvate <=> (2S,4S)-4-Hydroxy-2,3,4,5-tetrahydrodipicolinate + H2O (R10147, EC 4.3.3.7). Catalysed by 4-hydroxy-tetrahydrodipicolinate synthase: dapA (HKX69_08995), HKX69_23455, dapA (HKX69_26535), HKX69_26655.
* L-2,4-Diaminobutanoate <=> 1,3-Diaminopropane. L-2,4-Diaminobutanoate <=> 1,3-Diaminopropane + CO2 (R07650, EC 4.1.1.86). Catalysed by L-2,4-diaminobutyrate decarboxylase: HKX69_25885.
* Ectoine <=> 5-Hydroxyectoine. Ectoine + 2-Oxoglutarate + Oxygen <=> 5-Hydroxyectoine + Succinate + CO2 (R08050, EC 1.14.11.55). Catalysed by ectoine hydroxylase: thpD (HKX69_26720).
* 3-Hydroxypimeloyl-CoA <=> 3-Oxopimeloyl-CoA. 3-Hydroxypimeloyl-CoA + NAD+ <=> 3-Oxopimeloyl-CoA + NADH + H+ (R05305, EC 1.1.1.35). Catalysed by 3-hydroxyacyl-CoA dehydrogenase / enoyl-CoA hydratase / 3-hydroxybutyryl-CoA epimerase: HKX69_04650.
* 3-Oxopimeloyl-CoA <=> Glutaryl-CoA. 3-Oxopimeloyl-CoA + CoA <=> Glutaryl-CoA + Acetyl-CoA (R05586, EC 2.3.1.16). Catalysed by acetyl-CoA acyltransferase: HKX69_07615, HKX69_29600.
* Xanthine <=> Urate. Xanthine + NAD+ + H2O <=> Urate + NADH + H+ (R02103, EC 1.17.1.4). Catalysed by xanthine dehydrogenase YagR molybdenum-binding subunit: HKX69_03865; xanthine dehydrogenase YagS FAD-binding subunit: HKX69_03870; xanthine dehydrogenase YagT iron-sulfur-binding subunit: HKX69_03875.
* Urate <=> 5-Hydroxyisourate. Urate + Oxygen + H2O <=> 5-Hydroxyisourate + Hydrogen peroxide (R02106, EC 1.7.3.3). Catalysed by urate oxidase: pucL (HKX69_06795).
* 5-Hydroxyisourate <=> 5-Hydroxy-2-oxo-4-ureido-2,5-dihydro-1H-imidazole-5-carboxylate. 5-Hydroxyisourate + H2O <=> 5-Hydroxy-2-oxo-4-ureido-2,5-dihydro-1H-imidazole-5-carboxylate (R06601, EC 3.5.2.17). Catalysed by 5-hydroxyisourate hydrolase: uraH (HKX69_06800).
* 5-Hydroxy-2-oxo-4-ureido-2,5-dihydro-1H-imidazole-5-carboxylate <=> (S)-Allantoin. 5-Hydroxy-2-oxo-4-ureido-2,5-dihydro-1H-imidazole-5-carboxylate <=> (S)-Allantoin + CO2 (R06604, EC 4.1.1.97). Catalysed by 2-oxo-4-hydroxy-4-carboxy-5-ureidoimidazoline decarboxylase: uraD (HKX69_06805), HKX69_13150.
* (S)-Allantoin <=> Allantoate. (S)-Allantoin + H2O <=> Allantoate (R02425, EC 3.5.2.5). Catalysed by allantoinase: allB (HKX69_06665).
* Allantoate <=> (S)-Ureidoglycolate + Urea. Allantoate + H2O <=> (S)-Ureidoglycolate + Urea (R02422, EC 3.5.3.4). Catalysed by allantoicase: alc (HKX69_06660).
* Urea <=> HCO3- + Ammonia. Urea + 2 H2O <=> HCO3- + 2 Ammonia (R13420, EC 3.5.1.5). Catalysed by urease subunit alpha: HKX69_10050, HKX69_30180; urease subunit beta: HKX69_30175; urease subunit gamma: HKX69_30170; urease subunit gamma/beta: ureA (HKX69_10055).
* Ammonia <=> L-Glutamine. ATP + L-Glutamate + Ammonia <=> ADP + Orthophosphate + L-Glutamine (R00253, EC 6.3.1.2). Catalysed by glutamine synthetase: HKX69_04345, glnA (HKX69_24705), HKX69_24855, glnA (HKX69_24915), HKX69_28120.
* 1,3,7-Trimethyluric acid <=> 3,6,8-Trimethylallantoin. 1,3,7-Trimethyluric acid + Oxygen + 2 H2O <=> 3,6,8-Trimethylallantoin + CO2 + Hydrogen peroxide (R07981, EC 1.7.3.3). Catalysed by urate oxidase: pucL.
* Acrylic acid <=> Acrylamide. Acrylic acid + Ammonia <=> Acrylamide + H2O (R05551, EC 3.5.1.4). Catalysed by amidase: HKX69_03400, HKX69_03675.
* O-Succinyl-L-homoserine + Hydrogen sulfide <=> L-Homocysteine + Succinate (R01288, EC 2.5.1.48). Catalysed by cystathionine gamma-synthase: HKX69_12715.
* 3-Oxoadipate <=> 3-Oxoadipyl-CoA. Succinyl-CoA + 3-Oxoadipate <=> Succinate + 3-Oxoadipyl-CoA (R02990, EC 2.8.3.6). Catalysed by 3-oxoadipate CoA-transferase, alpha subunit: HKX69_34285; 3-oxoadipate CoA-transferase, beta subunit: HKX69_34280.
* Methanethiol <=> Hydrogen sulfide. Methanethiol + Oxygen + H2O <=> Hydrogen sulfide + Formaldehyde + Hydrogen peroxide (R01851, EC 1.8.3.4). Catalysed by methanethiol oxidase: HKX69_34745.
* Anthranilate <=> Anthraniloyl-CoA. ATP + Anthranilate + CoA <=> AMP + Diphosphate + Anthraniloyl-CoA (R00982, EC 6.2.1.32). Catalysed by 2-aminobenzoate-CoA ligase: HKX69_07840.
* Anthraniloyl-CoA <=> 2-Amino-5-oxocyclohex-1-enecarbonyl-CoA. Anthraniloyl-CoA + Oxygen + 2 NADH + 2 H+ <=> 2-Amino-5-oxocyclohex-1-enecarbonyl-CoA + H2O + 2 NAD+ (R03998, EC 1.14.13.40). Catalysed by anthraniloyl-CoA monooxygenase: HKX69_07850.
* Anthraniloyl-CoA <=> 2-Amino-5-oxocyclohex-1-enecarbonyl-CoA. Anthraniloyl-CoA + Oxygen + 2 NADPH + 2 H+ <=> 2-Amino-5-oxocyclohex-1-enecarbonyl-CoA + H2O + 2 NADP+ (R03999, EC 1.14.13.40). Catalysed by anthraniloyl-CoA monooxygenase: HKX69_07850.
* Thiosulfate <=> Sulfite. Thiosulfate + Cyanide ion <=> Sulfite + Thiocyanate (R01931, EC 2.8.1.1). Catalysed by thiosulfate/3-mercaptopyruvate sulfurtransferase: HKX69_08420, HKX69_18675, HKX69_34205.
* D-Glucose 1-phosphate <=> UDP-glucose. UTP + D-Glucose 1-phosphate <=> Diphosphate + UDP-glucose (R00289, EC 2.7.7.9). Catalysed by UTP--glucose-1-phosphate uridylyltransferase: galU (HKX69_19870).
* UDP-glucose <=> UDP-glucuronate. UDP-glucose + H2O + 2 NAD+ <=> UDP-glucuronate + 2 NADH + 2 H+ (R00286, EC 1.1.1.22). Catalysed by UDPglucose 6-dehydrogenase: HKX69_20615.
* O-Phospho-L-serine <=> L-Serine. O-Phospho-L-serine + H2O <=> L-Serine + Orthophosphate (R00582, EC 3.1.3.3). Catalysed by phosphoserine phosphatase: serB (HKX69_27070).
* Ethanol <=> Acetaldehyde. Ethanol + NADP+ <=> Acetaldehyde + NADPH + H+ (R00746, EC 1.1.1.2). Catalysed by alcohol dehydrogenase (NADP+): HKX69_12755.
* Ethanol <=> Acetaldehyde. Ethanol + NAD+ <=> Acetaldehyde + NADH + H+ (R00754, EC 1.1.1.1). Catalysed by S-(hydroxymethyl)glutathione dehydrogenase / alcohol dehydrogenase: HKX69_27600; alcohol dehydrogenase, propanol-preferring: HKX69_22155.
* D-Fructose 1-phosphate <=> Glycerone phosphate. D-Fructose 1-phosphate <=> Glycerone phosphate + D-Glyceraldehyde (R02568, EC 4.1.2.13). Catalysed by fructose-bisphosphate aldolase, class II: fbaA, HKX69_34690.
* alpha-D-Glucose <=> beta-D-Glucose (R01602, EC 5.1.3.3). Catalysed by aldose 1-epimerase: HKX69_16220, HKX69_23915, HKX69_23985.
* beta-D-Glucose <=> beta-D-Glucose 6-phosphate. ATP + beta-D-Glucose <=> ADP + beta-D-Glucose 6-phosphate (R01600, EC 2.7.1.2). Catalysed by glucokinase: HKX69_06595, HKX69_19045, HKX69_25300, HKX69_30850.
* beta-D-Glucose <=> beta-D-Glucose 6-phosphate. Polyphosphate + beta-D-Glucose <=> Polyphosphate + beta-D-Glucose 6-phosphate (R02187, EC 2.7.1.63). Catalysed by polyphosphate glucokinase: HKX69_12285.
* alpha-D-Glucose <=> alpha-D-Glucose 6-phosphate. ATP + alpha-D-Glucose <=> ADP + alpha-D-Glucose 6-phosphate (R01786, EC 2.7.1.2). Catalysed by glucokinase: HKX69_06595, HKX69_19045, HKX69_25300, HKX69_30850.
* alpha-D-Glucose <=> alpha-D-Glucose 6-phosphate. Polyphosphate + alpha-D-Glucose <=> Polyphosphate + alpha-D-Glucose 6-phosphate (R02189, EC 2.7.1.63). Catalysed by polyphosphate glucokinase: HKX69_12285.
* D-Glucose 1-phosphate <=> alpha-D-Glucose 6-phosphate (R00959, EC 5.4.2.2). Catalysed by phosphoglucomutase: HKX69_32870.
* Butanoyl-CoA <=> Crotonoyl-CoA. Butanoyl-CoA + NADP+ <=> Crotonoyl-CoA + NADPH + H+ (R09738, EC 1.3.1.86). Catalysed by crotonyl-CoA reductase: ccrA (HKX69_05550).
* myo-Inositol <=> 2,4,6/3,5-Pentahydroxycyclohexanone. myo-Inositol + NAD+ <=> 2,4,6/3,5-Pentahydroxycyclohexanone + NADH + H+ (R01183, EC 1.1.1.18). Catalysed by myo-inositol 2-dehydrogenase / D-chiro-inositol 1-dehydrogenase: HKX69_04155, HKX69_06620, HKX69_31890.
* 2,4,6/3,5-Pentahydroxycyclohexanone <=> 3D-3,5/4-Trihydroxycyclohexane-1,2-dione. 2,4,6/3,5-Pentahydroxycyclohexanone <=> 3D-3,5/4-Trihydroxycyclohexane-1,2-dione + H2O (R02782, EC 4.2.1.44). Catalysed by inosose dehydratase: HKX69_04165.
* 3D-3,5/4-Trihydroxycyclohexane-1,2-dione <=> 5-Deoxy-D-glucuronate. 3D-3,5/4-Trihydroxycyclohexane-1,2-dione + H2O <=> 5-Deoxy-D-glucuronate (R08603, EC 3.7.1.22). Catalysed by 3D-(3,5/4)-trihydroxycyclohexane-1,2-dione acylhydrolase (decyclizing): iolD (HKX69_22180).
* 5-Deoxy-D-glucuronate <=> 2-Deoxy-5-keto-D-gluconic acid (R08503, EC 5.3.1.30). Catalysed by 5-deoxy-glucuronate isomerase: iolB (HKX69_22175).
* 2-Deoxy-5-keto-D-gluconic acid <=> 2-Deoxy-5-keto-D-gluconic acid 6-phosphate. 2-Deoxy-5-keto-D-gluconic acid + ATP <=> 2-Deoxy-5-keto-D-gluconic acid 6-phosphate + ADP (R05661, EC 2.7.1.92). Catalysed by 5-dehydro-2-deoxygluconokinase: iolC (HKX69_22165).
* Benzoyl phosphate <=> Benzoate. Benzoyl phosphate + H2O <=> Benzoate + Orthophosphate (R01421, EC 3.6.1.7). Catalysed by acylphosphatase: HKX69_09690.
* Cholesterol <=> Cholest-4-en-3-one. Cholesterol + Oxygen <=> Cholest-4-en-3-one + Hydrogen peroxide (R01459, EC 1.1.3.6). Catalysed by cholesterol oxidase: HKX69_13650.
* Pyridoxine <=> Pyridoxal. Pyridoxine + NADP+ <=> Pyridoxal + NADPH + H+ (R01708, EC 1.1.1.65). Catalysed by pyridoxine 4-dehydrogenase: HKX69_32025, HKX69_32500.
* Pyridoxamine <=> Pyridoxal. Pyridoxamine + H2O + Oxygen <=> Pyridoxal + Ammonia + Hydrogen peroxide (R01710, EC 1.4.3.5). Catalysed by pyridoxamine 5'-phosphate oxidase: pdxH (HKX69_19430), pdxH (HKX69_19535).
* Pyridoxine <=> Pyridoxal. Pyridoxine + Oxygen <=> Pyridoxal + Hydrogen peroxide (R01711, EC 1.4.3.5). Catalysed by pyridoxamine 5'-phosphate oxidase: pdxH.
* L-Homoserine <=> O-Phospho-L-homoserine. ATP + L-Homoserine <=> ADP + O-Phospho-L-homoserine (R01771, EC 2.7.1.39). Catalysed by homoserine kinase: HKX69_10980.
* O-Phospho-L-homoserine <=> L-Threonine. O-Phospho-L-homoserine + H2O <=> L-Threonine + Orthophosphate (R01466, EC 4.2.3.1). Catalysed by threonine synthase: HKX69_10985, HKX69_19075.
* L-Threonine <=> Glycine. L-Threonine <=> Glycine + Acetaldehyde (R00751, EC 4.1.2.48). Catalysed by threonine aldolase: HKX69_30805.
* L-Homoserine <=> L-Aspartate 4-semialdehyde. L-Homoserine + NAD+ <=> L-Aspartate 4-semialdehyde + NADH + H+ (R01773, EC 1.1.1.3). Catalysed by homoserine dehydrogenase: HKX69_10990.
* L-Homoserine <=> L-Aspartate 4-semialdehyde. L-Homoserine + NADP+ <=> L-Aspartate 4-semialdehyde + NADPH + H+ (R01775, EC 1.1.1.3). Catalysed by homoserine dehydrogenase: HKX69_10990.
* L-Rhamnose <=> L-Rhamnulose (R02437, EC 5.3.1.14). Catalysed by L-rhamnose isomerase / sugar isomerase: rhaI (HKX69_03055).
* L-Rhamnulose <=> L-Rhamnulose 1-phosphate. ATP + L-Rhamnulose <=> ADP + L-Rhamnulose 1-phosphate (R03014, EC 2.7.1.5). Catalysed by rhamnulokinase: HKX69_03065.
* N-Succinyl-LL-2,6-diaminoheptanedioate <=> LL-2,6-Diaminoheptanedioate. N-Succinyl-LL-2,6-diaminoheptanedioate + H2O <=> Succinate + LL-2,6-Diaminoheptanedioate (R02734, EC 3.5.1.18). Catalysed by succinyl-diaminopimelate desuccinylase: HKX69_12015, HKX69_21215.
* LL-2,6-Diaminoheptanedioate <=> meso-2,6-Diaminoheptanedioate (R02735, EC 5.1.1.7). Catalysed by diaminopimelate epimerase: HKX69_08725.
* meso-2,6-Diaminoheptanedioate <=> L-Lysine. meso-2,6-Diaminoheptanedioate <=> L-Lysine + CO2 (R00451, EC 4.1.1.20). Catalysed by diaminopimelate decarboxylase: lysA (HKX69_10995), HKX69_13475, HKX69_20505, HKX69_33285.
* L-Fuculose 1-phosphate <=> (S)-Lactaldehyde + Glycerone phosphate. L-Fuculose 1-phosphate <=> Glycerone phosphate + (S)-Lactaldehyde (R02262, EC 4.1.2.17). Catalysed by L-fuculose-phosphate aldolase: HKX69_26855.
* D-Fructose <=> D-Fructose 1-phosphate. Protein N(pi)-phospho-L-histidine + D-Fructose <=> Protein histidine + D-Fructose 1-phosphate (R03232, EC 2.7.1.202). Catalysed by fructose PTS system EIIBC or EIIC component: HKX69_19795.
* 2-Carboxy-2,5-dihydro-5-oxofuran-2-acetate <=> 3-Carboxy-cis,cis-muconate (R03307, EC 5.5.1.2). Catalysed by 3-carboxy-cis,cis-muconate cycloisomerase: pcaB (HKX69_04755).
* 2-Carboxy-2,5-dihydro-5-oxofuran-2-acetate <=> 2-Oxo-2,3-dihydrofuran-5-acetate. 2-Carboxy-2,5-dihydro-5-oxofuran-2-acetate <=> 2-Oxo-2,3-dihydrofuran-5-acetate + CO2 (R03470, EC 4.1.1.44). Catalysed by 3-oxoadipate enol-lactonase / 4-carboxymuconolactone decarboxylase: pcaD, pcaC.
* D-Allose 6-phosphate <=> D-Allulose 6-phosphate (R09030, EC 5.3.1.6). Catalysed by ribose 5-phosphate isomerase B: HKX69_22895, HKX69_31780.
* 3-Hydroxy-3-(4-methylpent-3-en-1-yl)glutaryl-CoA <=> 7-Methyl-3-oxo-6-octenoyl-CoA. 3-Hydroxy-3-(4-methylpent-3-en-1-yl)glutaryl-CoA <=> 7-Methyl-3-oxo-6-octenoyl-CoA + Acetate (R08090, EC 4.1.3.4). Catalysed by hydroxymethylglutaryl-CoA lyase: HKX69_21875.
* 7-Methyl-3-oxo-6-octenoyl-CoA <=> 5-Methylhex-4-enoyl-CoA + Acetyl-CoA. 7-Methyl-3-oxo-6-octenoyl-CoA + CoA <=> 5-Methylhex-4-enoyl-CoA + Acetyl-CoA (R08091, EC 2.3.1.16). Catalysed by acetyl-CoA acyltransferase: HKX69_07615, HKX69_29600.
* (2E)-5-Methylhexa-2,4-dienoyl-CoA <=> 3-Hydroxy-5-methylhex-4-enoyl-CoA. (2E)-5-Methylhexa-2,4-dienoyl-CoA + H2O <=> 3-Hydroxy-5-methylhex-4-enoyl-CoA (R08093, EC 4.2.1.17). Catalysed by enoyl-CoA hydratase: HKX69_10420; 3-hydroxyacyl-CoA dehydrogenase / enoyl-CoA hydratase / 3-hydroxybutyryl-CoA epimerase: HKX69_04650.
* 3-Hydroxy-5-methylhex-4-enoyl-CoA <=> 5-Methyl-3-oxo-4-hexenoyl-CoA. 3-Hydroxy-5-methylhex-4-enoyl-CoA + NAD+ <=> 5-Methyl-3-oxo-4-hexenoyl-CoA + NADH + H+ (R08094, EC 1.1.1.35). Catalysed by 3-hydroxyacyl-CoA dehydrogenase / enoyl-CoA hydratase / 3-hydroxybutyryl-CoA epimerase: HKX69_04650.
* 5-Methyl-3-oxo-4-hexenoyl-CoA <=> 3-Methylcrotonyl-CoA. 5-Methyl-3-oxo-4-hexenoyl-CoA + CoA <=> 3-Methylcrotonyl-CoA + Acetyl-CoA (R08095, EC 2.3.1.16). Catalysed by acetyl-CoA acyltransferase: HKX69_07615, HKX69_29600.
* 4-Hydroxyphenylglyoxylate <=> 4-Hydroxybenzaldehyde. 4-Hydroxyphenylglyoxylate <=> 4-Hydroxybenzaldehyde + CO2 (R02672, EC 4.1.1.7). Catalysed by benzoylformate decarboxylase: HKX69_31275.
* O-Phospho-L-serine <=> 3-Phosphonooxypyruvate. O-Phospho-L-serine + 2-Oxoglutarate <=> 3-Phosphonooxypyruvate + L-Glutamate (R04173, EC 2.6.1.52). Catalysed by phosphoserine aminotransferase: serC (HKX69_19345).
* 2,3,4,5-Tetrahydrodipicolinate <=> (2S,4S)-4-Hydroxy-2,3,4,5-tetrahydrodipicolinate. 2,3,4,5-Tetrahydrodipicolinate + NAD+ + H2O <=> (2S,4S)-4-Hydroxy-2,3,4,5-tetrahydrodipicolinate + NADH + H+ (R04198, EC 1.17.1.8). Catalysed by 4-hydroxy-tetrahydrodipicolinate reductase: HKX69_09020.
* 2,3,4,5-Tetrahydrodipicolinate <=> (2S,4S)-4-Hydroxy-2,3,4,5-tetrahydrodipicolinate. 2,3,4,5-Tetrahydrodipicolinate + NADP+ + H2O <=> (2S,4S)-4-Hydroxy-2,3,4,5-tetrahydrodipicolinate + NADPH + H+ (R04199, EC 1.17.1.8). Catalysed by 4-hydroxy-tetrahydrodipicolinate reductase: HKX69_09020.
* 2,3,4,5-Tetrahydrodipicolinate <=> N-Succinyl-2-L-amino-6-oxoheptanedioate. Succinyl-CoA + 2,3,4,5-Tetrahydrodipicolinate + H2O <=> CoA + N-Succinyl-2-L-amino-6-oxoheptanedioate (R04365, EC 2.3.1.117). Catalysed by 2,3,4,5-tetrahydropyridine-2,6-dicarboxylate N-succinyltransferase: dapD (HKX69_26515).
* N-Succinyl-LL-2,6-diaminoheptanedioate <=> N-Succinyl-2-L-amino-6-oxoheptanedioate. N-Succinyl-LL-2,6-diaminoheptanedioate + 2-Oxoglutarate <=> N-Succinyl-2-L-amino-6-oxoheptanedioate + L-Glutamate (R04475, EC 2.6.1.17). Catalysed by acetylornithine/N-succinyldiaminopimelate aminotransferase: HKX69_28310; N-succinyldiaminopimelate aminotransferase: HKX69_16245.
* Parathion <=> Paraoxon. Parathion + [Reduced NADPH---hemoprotein reductase] + Oxygen <=> Paraoxon + [Oxidized NADPH---hemoprotein reductase] + Sulfur + H2O (R05259, EC 1.14.14.1). Catalysed by cytochrome P450 / NADPH-cytochrome P450 reductase: HKX69_06430.
* Chloroacetaldehyde <=> Chloroacetic acid. Chloroacetaldehyde + NAD+ + H2O <=> Chloroacetic acid + NADH + H+ (R05286, EC 1.2.1.3). Catalysed by aldehyde dehydrogenase (NAD+): HKX69_12900, HKX69_15445, HKX69_27595.
* Chloroacetic acid <=> Glycolate. Chloroacetic acid + H2O <=> Glycolate + Hydrochloric acid (R05287, EC 3.8.1.2). Catalysed by 2-haloacid dehalogenase: HKX69_32775, HKX69_35005.
* trans-3-Chloro-2-propene-1-ol <=> trans-3-Chloroallyl aldehyde. trans-3-Chloro-2-propene-1-ol + NAD+ <=> trans-3-Chloroallyl aldehyde + NADH + H+ (R05233, EC 1.1.1.1). Catalysed by S-(hydroxymethyl)glutathione dehydrogenase / alcohol dehydrogenase: HKX69_27600; alcohol dehydrogenase, propanol-preferring: HKX69_22155.
* trans-3-Chloroallyl aldehyde <=> trans-3-Chloroacrylic acid. trans-3-Chloroallyl aldehyde + H2O <=> trans-3-Chloroacrylic acid + 2 H+ (R05237, EC 1.2.1.3). Catalysed by aldehyde dehydrogenase (NAD+): HKX69_12900, HKX69_15445, HKX69_27595.
* cis-3-Chloro-2-propene-1-ol <=> cis-3-Chloroallyl aldehyde. cis-3-Chloro-2-propene-1-ol + NAD+ <=> cis-3-Chloroallyl aldehyde + NADH + H+ (R05234, EC 1.1.1.1). Catalysed by S-(hydroxymethyl)glutathione dehydrogenase / alcohol dehydrogenase: HKX69_27600; alcohol dehydrogenase, propanol-preferring: HKX69_22155.
* cis-3-Chloroallyl aldehyde <=> cis-3-Chloroacrylic acid. cis-3-Chloroallyl aldehyde + H2O <=> cis-3-Chloroacrylic acid + 2 H+ (R05238, EC 1.2.1.3). Catalysed by aldehyde dehydrogenase (NAD+): HKX69_12900, HKX69_15445, HKX69_27595.
* 2,4-Dichlorophenol <=> 3,5-Dichlorocatechol. 2,4-Dichlorophenol + Oxygen + NADPH + H+ <=> 3,5-Dichlorocatechol + NADP+ + H2O (R03997, EC 1.14.13.20). Catalysed by 2,4-dichlorophenol 6-monooxygenase: HKX69_01025.
* Benzoylacetyl-CoA <=> Benzoyl-CoA. Benzoylacetyl-CoA + CoA <=> Benzoyl-CoA + Acetyl-CoA (R05506, EC 2.3.1.16). Catalysed by acetyl-CoA acyltransferase: HKX69_07615, HKX69_29600.
* 3-(3-Hydroxyphenyl)propanoic acid <=> 3-(2,3-Dihydroxyphenyl)propanoate. 3-(3-Hydroxyphenyl)propanoic acid + Oxygen + NADH + H+ <=> 3-(2,3-Dihydroxyphenyl)propanoate + H2O + NAD+ (R06786, EC 1.14.13.127). Catalysed by 3-(3-hydroxy-phenyl)propionate hydroxylase: HKX69_06465.
* Phenylpropanoate <=> cis-3-(Carboxy-ethyl)-3,5-cyclo-hexadiene-1,2-diol. Phenylpropanoate + Oxygen + NADH + H+ <=> cis-3-(Carboxy-ethyl)-3,5-cyclo-hexadiene-1,2-diol + NAD+ (R06782, EC 1.14.12.19). Catalysed by 3-phenylpropionate/trans-cinnamate dioxygenase ferredoxin reductase component: HKX69_23705, HKX69_25405; 3-phenylpropionate/trans-cinnamate dioxygenase ferredoxin component: HKX69_26475.
* 4-Chlorophenol <=> 4-Chlorocatechol. 4-Chlorophenol + Oxygen + NADPH + H+ <=> 4-Chlorocatechol + NADP+ + H2O (R05441, EC 1.14.13.20). Catalysed by 2,4-dichlorophenol 6-monooxygenase: HKX69_01025.
* Urea-1-carboxylate <=> CO2. Urea-1-carboxylate + H2O <=> 2 CO2 + 2 Ammonia (R00005, EC 3.5.1.54). Catalysed by allophanate hydrolase: HKX69_00105.
* Ferulate <=> Feruloyl-CoA. Ferulate + CoA + ATP <=> Feruloyl-CoA + Products of ATP breakdown (R05744, EC 6.2.1.34). Catalysed by trans-feruloyl-CoA synthase: menE (HKX69_34805).
* Limonene-1,2-epoxide <=> Limonene-1,2-diol. Limonene-1,2-epoxide + H2O <=> Limonene-1,2-diol (R05784, EC 3.3.2.8). Catalysed by limonene-1,2-epoxide hydrolase: HKX69_34565, HKX69_35035.
* 1-Hydroxymethylnaphthalene <=> 1-Naphthaldehyde. 1-Hydroxymethylnaphthalene + NAD+ <=> 1-Naphthaldehyde + NADH + H+ (R06917, EC 1.1.1.1). Catalysed by S-(hydroxymethyl)glutathione dehydrogenase / alcohol dehydrogenase: HKX69_27600; alcohol dehydrogenase, propanol-preferring: HKX69_22155.
* (2-Naphthyl)methanol <=> 2-Naphthaldehyde. (2-Naphthyl)methanol + NAD+ <=> 2-Naphthaldehyde + NADH + H+ (R06927, EC 1.1.1.1). Catalysed by S-(hydroxymethyl)glutathione dehydrogenase / alcohol dehydrogenase: HKX69_27600; alcohol dehydrogenase, propanol-preferring: HKX69_22155.
* 2-Phenylacetamide <=> Phenylacetic acid. 2-Phenylacetamide + H2O <=> Phenylacetic acid + Ammonia (R02540, EC 3.5.1.4). Catalysed by amidase: HKX69_03400, HKX69_03675.
* alpha-Oxo-benzeneacetic acid <=> Benzaldehyde. alpha-Oxo-benzeneacetic acid <=> Benzaldehyde + CO2 (R01764, EC 4.1.1.7). Catalysed by benzoylformate decarboxylase: HKX69_31275.
* Benzamide <=> Benzoate. Benzamide + H2O <=> Benzoate + Ammonia (R05590, EC 3.5.1.4). Catalysed by amidase: HKX69_03400, HKX69_03675.
* Trinitrotoluene <=> 4-Hydroxylamino-2,6-dinitrotoluene. Trinitrotoluene + 2 NADPH + 2 H+ <=> 4-Hydroxylamino-2,6-dinitrotoluene + 2 NADP+ + H2O (R08014, EC 1.-.-.-). Catalysed by N-ethylmaleimide reductase: HKX69_34355.
* 2,4-Diamino-6-nitrotoluene <=> 2,4-Diamino-6-hydroxylaminotoluene (R08034, EC 1.12.99.6). Catalysed by hydrogenase large subunit: HKX69_33055; hydrogenase small subunit: HKX69_33060.
* Trinitrotoluene <=> 4-Hydroxylamino-2,6-dinitrotoluene. Trinitrotoluene + 2 NADH + 2 H+ <=> 4-Hydroxylamino-2,6-dinitrotoluene + 2 NAD+ + H2O (R08017, EC 1.-.-.-). Catalysed by N-ethylmaleimide reductase: HKX69_34355.
* Trinitrotoluene <=> 2-Hydroxylamino-4,6-dinitrotoluene. Trinitrotoluene + 2 NADH + 2 H+ <=> 2-Hydroxylamino-4,6-dinitrotoluene + 2 NAD+ + H2O (R08042, EC 1.-.-.-). Catalysed by N-ethylmaleimide reductase: HKX69_34355.
* L-Fucose <=> L-Fucono-1,5-lactone. L-Fucose + NAD+ <=> L-Fucono-1,5-lactone + NADH + H+ (R08926, EC 1.1.1.122). Catalysed by D-threo-aldose 1-dehydrogenase: HKX69_01420, HKX69_03635.
* L-Fucono-1,5-lactone <=> L-Fuconate. L-Fucono-1,5-lactone + H2O <=> L-Fuconate (R10689, EC 3.1.1.120). Catalysed by L-fucono-1,5-lactonase: HKX69_03625.
* L-Fuconate <=> 2-Dehydro-3-deoxy-L-fuconate. L-Fuconate <=> 2-Dehydro-3-deoxy-L-fuconate + H2O (R03688, EC 4.2.1.68). Catalysed by L-fuconate dehydratase: HKX69_03645.
* (4S)-Limonene-1,2-epoxide <=> (1R,2R,4S)-Limonene-1,2-diol. (4S)-Limonene-1,2-epoxide + H2O <=> (1R,2R,4S)-Limonene-1,2-diol (R09387, EC 3.3.2.8). Catalysed by limonene-1,2-epoxide hydrolase: HKX69_34565, HKX69_35035.
* 1D-chiro-Inositol <=> 1-Keto-D-chiro-inositol. 1D-chiro-Inositol + NAD+ <=> 1-Keto-D-chiro-inositol + NADH + H+ (R09951, EC 1.1.1.369). Catalysed by myo-inositol 2-dehydrogenase / D-chiro-inositol 1-dehydrogenase: HKX69_04155, HKX69_06620, HKX69_31890.
* Methanesulfonic acid <=> Sulfite. Methanesulfonic acid + Reduced FMN + Oxygen <=> FMN + Sulfite + H2O + Formaldehyde (R10206, EC 1.14.14.34, 1.14.14.5). Catalysed by FMN reductase: HKX69_14870, ssuE (HKX69_32000); alkanesulfonate monooxygenase: HKX69_32005.
* 3,24-Dioxocholest-4-en-26-oyl-CoA <=> 3-Oxochol-4-en-24-oyl-CoA. 3,24-Dioxocholest-4-en-26-oyl-CoA + CoA <=> 3-Oxochol-4-en-24-oyl-CoA + Propanoyl-CoA (R13467, EC 2.3.1.16). Catalysed by acetyl-CoA acyltransferase: HKX69_07615, HKX69_29600.
* 3,22-Dioxochol-4-en-24-oyl-CoA <=> 3-Oxopregnene-20-carboxyl-CoA. 3,22-Dioxochol-4-en-24-oyl-CoA + CoA <=> 3-Oxopregnene-20-carboxyl-CoA + Acetyl-CoA (R13471, EC 2.3.1.16). Catalysed by acetyl-CoA acyltransferase: HKX69_07615, HKX69_29600.
* (2E)-3-[(3aS,4S,5R,7aS)-5-Hydroxy-7a-methyl-1-oxooctahydro-1H-inden-4-yl]prop-2-enoyl-CoA <=> 3-[(3aS,4S,5R,7aS)-5-Hydroxy-7a-methyl-1-oxooctahydro-1H-inden-4-yl]-3-hydroxypropanoyl-CoA. (2E)-3-[(3aS,4S,5R,7aS)-5-Hydroxy-7a-methyl-1-oxooctahydro-1H-inden-4-yl]prop-2-enoyl-CoA + H2O <=> 3-[(3aS,4S,5R,7aS)-5-Hydroxy-7a-methyl-1-oxooctahydro-1H-inden-4-yl]-3-hydroxypropanoyl-CoA (R13477, EC 4.2.1.-). Catalysed by enoyl-CoA hydratase: HKX69_13360, HKX69_27630, HKX69_34810.
* 3-[(3aS,4S,5R,7aS)-5-Hydroxy-7a-methyl-1-oxooctahydro-1H-inden-4-yl]-3-oxopropanoyl-CoA <=> (3aS,4S,5R,7aS)-5-Hydroxy-7a-methyl-1-oxooctahydro-1H-indene-4-carboxyl-CoA + Acetyl-CoA. 3-[(3aS,4S,5R,7aS)-5-Hydroxy-7a-methyl-1-oxooctahydro-1H-inden-4-yl]-3-oxopropanoyl-CoA + CoA <=> (3aS,4S,5R,7aS)-5-Hydroxy-7a-methyl-1-oxooctahydro-1H-indene-4-carboxyl-CoA + Acetyl-CoA (R13479, EC 2.3.1.16). Catalysed by acetyl-CoA acyltransferase: HKX69_07615, HKX69_29600.
* 9-Carboxy-6-methyl-3,7-dioxononanoyl-CoA <=> 7-Carboxy-4-methyl-5-oxoheptanoyl-CoA. 9-Carboxy-6-methyl-3,7-dioxononanoyl-CoA + CoA <=> 7-Carboxy-4-methyl-5-oxoheptanoyl-CoA + Acetyl-CoA (R13483, EC 2.3.1.16). Catalysed by acetyl-CoA acyltransferase: HKX69_07615, HKX69_29600.
* Guanidine <=> Carboxyguanidine. ATP + Guanidine + HCO3- <=> ADP + Orthophosphate + Carboxyguanidine (R13626, EC 6.3.4.26). Catalysed by urea/guanidine carboxylase: uca (HKX69_00100).
* Carboxyguanidine <=> Urea-1-carboxylate. Carboxyguanidine + H2O <=> Urea-1-carboxylate + Ammonia (R13628, EC 3.5.1.140). Catalysed by carboxyguanidine deiminase: HKX69_00090; carboxyguanidine deiminase: HKX69_00095.

Other genes on the map:
* HKX69_04660: CoA transferase [K01796; EC 5.1.99.4]
* HKX69_24425: 3-alpha,7-alpha, 12-alpha-trihydroxy-5-beta-cholest-24-enoyl-CoA hydratase [K28218; EC 4.2.1.-]

Modules complete in this genome:
* Ectoine biosynthesis, aspartate => ectoine (M00033)
* Pentose phosphate pathway (Pentose phosphate cycle) (M00004)
* Pentose phosphate pathway, oxidative phase, glucose-6P => ribulose-5P (M00006)
* Pentose phosphate pathway, non-oxidative phase, fructose-6P => ribose-5P (M00007)
* Assimilatory sulfate reduction, sulfate => H2S (M00176)
* Phosphate acetyltransferase-acetate kinase pathway, acetyl-CoA => acetate (M00579)
* CAM (Crassulacean acid metabolism), dark (M00168)
